One subsystem of E. coli iJR904 (bioasp/meneco-pp), a genome-scale metabolic model of an organism or community that the file does not name: 9 reactions.
The model file names no subsystems; reactions are grouped by the subsystem or pathway that their identifiers have in BiGG, VMH, KEGG or MetaCyc, so a group may be only a fragment of its pathway.

1. Glucose 6-phosphate dehydrogenase, EC 1.1.1.363, 1.1.1.49
   D-Glucose 6-phosphate + NADP+ <=> H+ + NADPH + 6-phospho-D-glucono-1,5-lactone  (cytosol)

2. 6-phosphogluconolactonase, EC 3.1.1.31
   6-phospho-D-glucono-1,5-lactone + H2O => H+ + 6-Phospho-D-gluconate  (cytosol)

3. 6-phosphogluconate dehydratase, EC 4.2.1.12
   6-Phospho-D-gluconate => 2-Dehydro-3-deoxy-D-gluconate 6-phosphate + H2O  (cytosol)

4. 2-dehydro-3-deoxy-phosphogluconate aldolase, EC 4.1.2.14, 4.1.2.55
   2-Dehydro-3-deoxy-D-gluconate 6-phosphate => Pyruvate + Glyceraldehyde 3-phosphate  (cytosol)

5. Transaldolase, EC 2.2.1.2
   Glyceraldehyde 3-phosphate + Sedoheptulose 7-phosphate <=> D-Fructose 6-phosphate + D-Erythrose 4-phosphate  (cytosol)

6. Sedoheptulose 1,7-bisphosphate D-glyceraldehyde-3-phosphate-lyase, EC 4.1.2, 4.1.2.13
   Sedoheptulose 1,7-bisphosphate <=> D-Erythrose 4-phosphate + Dihydroxyacetone phosphate  (cytosol)

7. Transketolase, EC 2.2.1.1
   Alpha-D-Ribose 5-phosphate + xu5p-D <=> Sedoheptulose 7-phosphate + Glyceraldehyde 3-phosphate  (cytosol)

8. Phosphofructokinase (s7p), EC 2.7.1, 2.7.1.11
   ATP C10H12N5O13P3 + Sedoheptulose 7-phosphate => ADP C10H12N5O10P2 + H+ + Sedoheptulose 1,7-bisphosphate  (cytosol)

9. Ribulose 5-phosphate 3-epimerase, EC 5.1.3.1
   ru5p-D <=> xu5p-D  (cytosol)

Subsystem: Pentose phosphate pathway